ecModel_batch (SysBioChalmers/EnzymeConstrained_humanModels): Amino sugar and nucleotide sugar metabolism
Organism: Homo sapiens
38 reactions and 24 genes.

reaction | equation | compartment | EC | gene rule | PMID
HMR_7696 | dTTP + glucose-1-phosphate + H+ → dTDP-glucose + PPi | cytosol | - | - | -
(No1) | dTDP-glucose [cytosol] + 5.6689e-05 prot_O95455 [extracellular] → 4,6-dideoxy-4-oxo-dTDP-D-glucose [cytosol] + H2O [cytosol] | several | - | TGDS | -
HMR_8375 | chitin-component + H2O → N-acetylglucosamine | cytosol | 3.2.1.14 | MANSC1 or CHI3L1 | -
(No1) | ATP [cytosol] + N-acetylglucosamine [cytosol] + 0.00017514 prot_Q9UJ70 [extracellular] → ADP [cytosol] + H+ [cytosol] + N-acetylglucosamine-6-phosphate [cytosol] | several | - | NAGK | -
(arm) | H2O + N-acetylglucosamine-6-phosphate → pmet_HMR_4629 | cytosol | - | AMDHD2 or CEMP1 | -
(No1) | pmet_HMR_4629 [cytosol] + 1.0643e-07 prot_Q9Y303 [extracellular] → acetate [cytosol] + glucosamine-6-phosphate [cytosol] | several | - | AMDHD2 | -
(arm) | glucosamine-6-phosphate + H2O → pmet_HMR_4299 | cytosol | - | GNPDA1 or GNPDA2 | -
(No1) | pmet_HMR_4299 [cytosol] + 1.0684e-06 prot_P46926 [extracellular] → fructose-6-phosphate [cytosol] + H+ [cytosol] + NH3 [cytosol] | several | - | GNPDA1 | -
(No1) | fructose-6-phosphate [cytosol] + glutamine [cytosol] + 7.8247e-06 prot_Q06210 [extracellular] → glucosamine-6-phosphate [cytosol] + glutamate [cytosol] | several | - | GFPT1 | -
(No1) | acetyl-CoA [cytosol] + glucosamine-6-phosphate [cytosol] + 1.2569e-05 prot_Q96EK6 [extracellular] → CoA [cytosol] + H+ [cytosol] + N-acetylglucosamine-6-phosphate [cytosol] | several | - | GNPNAT1 | -
(No1) | N-acetylglucosamine-6-phosphate [cytosol] + 9.4482e-05 prot_O95394 [extracellular] → N-acetylglucosamine-1-phosphate [cytosol] | several | - | PGM3 | -
(arm) | H+ + N-acetylglucosamine-1-phosphate + UTP → pmet_HMR_4158 | cytosol | - | UAP1 or UAP1L1 | -
(No1) | pmet_HMR_4158 [cytosol] + 7.8691e-05 prot_Q16222 [extracellular] → PPi [cytosol] + UDP-N-acetylglucosamine [cytosol] | several | - | UAP1 | -
(No1) | H2O [cytosol] + UDP-N-acetylglucosamine [cytosol] + 8.0128e-05 prot_Q9Y223 [extracellular] → H+ [cytosol] + N-acetyl-D-mannosamine [cytosol] + UDP [cytosol] | several | - | GNE | -
(No1) | ATP [cytosol] + N-acetyl-D-mannosamine [cytosol] + 8.0128e-05 prot_Q9Y223 [extracellular] → ADP [cytosol] + H+ [cytosol] + N-acetylmannosamine-6-phosphate [cytosol] | several | - | GNE | -
(No1) | H2O [cytosol] + N-acetylmannosamine-6-phosphate [cytosol] + PEP [cytosol] + 0.00021204 prot_Q9NR45 [extracellular] → N-acetylneuraminate-9-phosphate [cytosol] + Pi [cytosol] | several | - | NANS | -
(No1) | H2O [cytosol] + N-acetylneuraminate-9-phosphate [cytosol] + 2.8607e-07 prot_Q8TBE9 [extracellular] → N-acetylneuraminate [cytosol] + Pi [cytosol] | several | - | NANP | -
(No1) | CTP [cytosol] + N-acetylneuraminate [cytosol] + 7.1408e-05 prot_Q8NFW8 [extracellular] → CMP-N-acetylneuraminate [cytosol] + PPi [cytosol] | several | - | CMAS | -
(reversible) (No1) | N-acetylneuraminate [cytosol] + 1.7361e-05 prot_Q9BXD5 [extracellular] → N-acetyl-D-mannosamine [cytosol] + pyruvate [cytosol] | several | - | NPL | -
(No1) | N-acetyl-D-mannosamine [cytosol] + pyruvate [cytosol] + 2.5253e-05 prot_Q9BXD5 [extracellular] → N-acetylneuraminate [cytosol] | several | - | NPL | -
(reversible) (No1) | UDP-N-acetylglucosamine [cytosol] + 4.4587e-09 prot_Q14376 [extracellular] → UDP-N-acetyl-D-galactosamine [cytosol] | several | - | GALE | -
(No1) | UDP-N-acetyl-D-galactosamine [cytosol] + 1.1205e-06 prot_Q14376 [extracellular] → UDP-N-acetylglucosamine [cytosol] | several | - | GALE | -
(No2) | pmet_HMR_4158 [cytosol] + 1.1201 prot_Q3KQV9 [extracellular] → PPi [cytosol] + UDP-N-acetylglucosamine [cytosol] | several | - | UAP1L1 | -
(No2) | pmet_HMR_4299 [cytosol] + 1.0684e-06 prot_Q8TDQ7 [extracellular] → fructose-6-phosphate [cytosol] + H+ [cytosol] + NH3 [cytosol] | several | - | GNPDA2 | -
(No2) | pmet_HMR_4629 [cytosol] + 1.0643e-07 prot_Q6PRD7 [extracellular] → acetate [cytosol] + glucosamine-6-phosphate [cytosol] | several | - | CEMP1 | -
(arm) | chitobiose + H2O → pmet_HMR_3988 | lysosome | - | HEXB or HEXD or HEXA | -
(No1) | pmet_HMR_3988 [lysosome] + 2.0032e-07 prot_P07686 [extracellular] → 2 N-acetylglucosamine [lysosome] | several | - | HEXB | -
(No2) | pmet_HMR_3988 [lysosome] + 2.0032e-07 prot_Q8WVB3 [extracellular] → 2 N-acetylglucosamine [lysosome] | several | - | HEXD | -
(No3) | pmet_HMR_3988 [lysosome] + 2.0032e-07 prot_P06865 [extracellular] → 2 N-acetylglucosamine [lysosome] | several | - | HEXA | -
(No1) | H+ [endoplasmic reticulum] + UDP-glucuronate [endoplasmic reticulum] + 0.00016437 prot_Q8NBZ7 [extracellular] → CO2 [endoplasmic reticulum] + UDP-xylose [endoplasmic reticulum] | several | - | UXS1 | -
(No1) | ATP [cytosol] + glucosamine [cytosol] + 4.4587e-06 prot_P52789 [extracellular] → ADP [cytosol] + glucosamine-6-phosphate [cytosol] + H+ [cytosol] | several | - | HK2 | -
(No1) | H2O [endoplasmic reticulum] + UDP-N-acetylglucosamine [endoplasmic reticulum] + 8.0128e-05 prot_Q9Y223 [extracellular] → H+ [endoplasmic reticulum] + N-acetyl-D-mannosamine [endoplasmic reticulum] + UDP [endoplasmic reticulum] | several | - | GNE | -
(No1) | H2O [cytosol] + mannose-6-phosphate [cytosol] + PEP [cytosol] + 0.00021204 prot_Q9NR45 [extracellular] → 3-deoxy-D-glycero-D-galacto-2-nonulosonic acid-9-phosphate [cytosol] + Pi [cytosol] | several | - | NANS | -
(No1) | H+ [Golgi apparatus] + UDP-glucuronate [Golgi apparatus] + 0.00016437 prot_Q8NBZ7 [extracellular] → CO2 [Golgi apparatus] + UDP-xylose [Golgi apparatus] | several | - | UXS1 | -
(No1) | CMP-neuNGc [cytosol] + PPi [cytosol] + 7.1408e-05 prot_Q8NFW8 [extracellular] → CTP [cytosol] + neungc [cytosol] | several | - | CMAS | -
(reversible) (No1) | CTP [cytosol] + neungc [cytosol] + 7.1408e-05 prot_Q8NFW8 [extracellular] → CMP-neuNGc [cytosol] + PPi [cytosol] | several | - | CMAS | -
(No1) | CMP-N-acetylneuraminate [nucleus] + PPi [nucleus] + 7.1408e-05 prot_Q8NFW8 [extracellular] → CTP [nucleus] + N-acetylneuraminate [nucleus] | several | - | CMAS | -
(reversible) (No1) | CTP [nucleus] + N-acetylneuraminate [nucleus] + 7.1408e-05 prot_Q8NFW8 [extracellular] → CMP-N-acetylneuraminate [nucleus] + PPi [nucleus] | several | - | CMAS | -